One subsystem of KBase model GCF_000970305.1, a genome-scale metabolic model of Methanosarcina barkeri 3: 15 reactions and 19 genes.
The model file names no subsystems; reactions are grouped by the subsystem or pathway that their identifiers have in BiGG, VMH, KEGG or MetaCyc, so a group may be only a fragment of its pathway.

- ATP + Pyruvate <-> ADP + Phosphoenolpyruvate + H+ in the cytosol. ATP:pyruvate 2-O-phosphotransferase (EC 2.7.1.40), encoded by pyk [MSBR3_RS14465]. KEGG R00200.
- 2-Phospho-D-glycerate <-> H2O + Phosphoenolpyruvate in the cytosol. 2-phospho-D-glycerate hydro-lyase (phosphoenolpyruvate-forming) (EC 4.2.1.11), encoded by eno [MSBR3_RS03165]. KEGG R00658.
- 2-Phospho-D-glycerate <-> 3-Phosphoglycerate in the cytosol. 2-Phospho-D-glycerate 2,3-phosphomutase (EC 5.4.2.1, 5.4.2.11, 5.4.2.12), encoded by MSBR3_RS04335 or (gpmI [MSBR3_RS06140] and gpmI [MSBR3_RS17480]). KEGG R01518.
- ATP + 3-Phosphoglycerate <-> ADP + 1,3-Bisphospho-D-glycerate in the cytosol. ATP:3-phospho-D-glycerate 1-phosphotransferase (EC 2.7.2.3), encoded by MSBR3_RS11330 and MSBR3_RS06255 and MSBR3_RS13645. KEGG R01512.
- NAD + Phosphate + Glyceraldehyde3-phosphate <-> NADH + H+ + 1,3-Bisphospho-D-glycerate in the cytosol. D-Glyceraldehyde-3-phosphate:NAD+ oxidoreductase(phosphorylating) (EC 1.2.1.12, 1.2.1.59), encoded by MSBR3_RS05695 and MSBR3_RS06240. KEGG R01061.
- NADPH + H+ + 1,3-Bisphospho-D-glycerate -> NADP + Phosphate + Glyceraldehyde3-phosphate in the cytosol. D-Glyceraldehyde-3-phosphate:NADP+ oxidoreductase(phosphorylating) (EC 1.2.1.13, 1.2.1.59), encoded by MSBR3_RS05695 and MSBR3_RS06240. KEGG R01063.
- Glyceraldehyde3-phosphate <-> Glycerone-phosphate in the cytosol. D-glyceraldehyde-3-phosphate aldose-ketose-isomerase (EC 5.3.1.1), encoded by tpiA [MSBR3_RS12755]. KEGG R01015.
- NAD + Ethanol <-> NADH + H+ + Acetaldehyde in the cytosol. Ethanol:NAD+ oxidoreductase (EC 1.1.1.1, 1.1.1.71), encoded by MSBR3_RS03475. KEGG R00754.
- TPP + Acetaldehyde <-> 2-Hydroxyethyl-ThPP in the cytosol. rxn00544 (EC 4.1.1.1), encoded by MSBR3_RS11045. KEGG R00755.
- H2O + NAD + Acetaldehyde -> NADH + Acetate + 2 H+ in the cytosol. Acetaldehyde:NAD+ oxidoreductase (EC 1.2.1.3, 1.2.1.5), encoded by MSBR3_RS06095. KEGG R00710.
- ATP + CoA + Acetate <-> ADP + Phosphate + Acetyl-CoA in the cytosol. Acetate:CoA ligase (ADP-forming) (EC 6.2.1.13), encoded by MSBR3_RS07835. KEGG R00229.
- D-glucose-6-phosphate <-> beta-D-Glucose 6-phosphate in the cytosol. alpha-D-Glucose 6-phosphate ketol-isomerase (EC 5.1.3.15, 5.3.1.9), encoded by MSBR3_RS09495. KEGG R02739.
- beta-D-Glucose 6-phosphate <-> D-fructose-6-phosphate in the cytosol. beta-D-Glucose 6-phosphate ketol-isomerase (EC 5.3.1.9), encoded by MSBR3_RS09495. KEGG R03321.
- Pyruvate + TPP + H+ -> CO2 + 2-Hydroxyethyl-ThPP in the cytosol. pyruvate:thiamin diphosphate acetaldehydetransferase (decarboxylating) (EC 1.2.4.1, 2.2.1.6, 4.1.1.1), encoded by MSBR3_RS11045 or (ilvN [MSBR3_RS14710] and MSBR3_RS14675 and ilvN [MSBR3_RS14720] and MSBR3_RS14705 and MSBR3_RS14715). KEGG R00014.
- D-glucose-6-phosphate -> Glucose-1-phosphate in the cytosol. alpha-D-Glucose 1-phosphate 1,6-phosphomutase (EC 5.4.2.2, 5.4.2.5), no gene assigned. KEGG R08639.

Subsystem: Glycolysis / Gluconeogenesis